One subsystem of universal_model_io (krotlkpt/D_glgC_FBA), a genome-scale metabolic model of an organism or community that the file does not name: 674 reactions (part 4 of 4).
The model file names no subsystems; reactions are grouped by the subsystem or pathway that their identifiers have in BiGG, VMH, KEGG or MetaCyc, so a group may be only a fragment of its pathway.

- Diacetyl C4H6O2 [cytosol] -> Diacetyl C4H6O2 [extracellular space]. Diacetyl diffusion, no gene assigned.
- Deoxyribose C5H10O4 [extracellular space] + H+ [extracellular space] -> Deoxyribose C5H10O4 [cytosol] + H+ [cytosol]. Deoxyribose transport in via proton symporter, no gene assigned.
- De-Fuc form of PA6 (w/o peptide linkage) [cytosol] -> De-Fuc form of PA6 (w/o peptide linkage) [compartment l]. Transport of De-Fuc Form of Pa6, Lysosomal, no gene assigned.
- ATP C10H12N5O13P3 [cytosol] + Reduced glutathione [extracellular space] + H2O [cytosol] -> ADP C10H12N5O10P2 [cytosol] + Reduced glutathione [cytosol] + H+ [cytosol] + Phosphate [cytosol]. Glutathione transport, no gene assigned.
- Reduced glutathione [cytosol] -> Reduced glutathione [mitochondrion]. Glutathionetransport,mitochondrial, no gene assigned.
- ATP C10H12N5O13P3 [cytosol] + Chsterol c [extracellular space] + H2O [cytosol] -> ADP C10H12N5O10P2 [cytosol] + Chsterol c [cytosol] + H+ [cytosol] + Phosphate [cytosol]. MNXR1163, no gene assigned.
- 2-Oxoglutarate [extracellular space] + H+ [cytosol] -> 2-Oxoglutarate [cytosol] + H+ [extracellular space]. 2-oxoglutarate reversible transport via symport, no gene assigned.
- 2-Oxoglutarate [cytosol] -> 2-Oxoglutarate [mitochondrion]. Alpha-ketoglutarate transport(cytosol/mitochondria), no gene assigned.
- 2-Oxoglutarate [cytosol] -> 2-Oxoglutarate [chloroplast]. Alpha-ketoglutarate transport(cytosol/apicoplast), no gene assigned.
- Phosphatidylcholine [extracellular space] -> Phosphatidylcholine [cytosol]. T00157, no gene assigned.
- FADH2 [mitochondrial membrane] + Ubiquinone-10 [mitochondrion] -> FAD [mitochondrion] + Ubiquinol-10 [mitochondrion]. Complex II reaction for respiratory chain, no gene assigned.
- L-alanylglycine [extracellular space] + ATP C10H12N5O13P3 [cytosol] + H2O [cytosol] -> ADP C10H12N5O10P2 [cytosol] + L-alanylglycine [cytosol] + H+ [cytosol] + Phosphate [cytosol]. Dipeptide transport via ABC system ala-gly, no gene assigned.
- Ala-His [extracellular space] + ATP C10H12N5O13P3 [cytosol] + H2O [cytosol] -> ADP C10H12N5O10P2 [cytosol] + Ala-His [cytosol] + H+ [cytosol] + Phosphate [cytosol]. Dipeptide transport via ABC system ala-his, no gene assigned.
- ARSENOBETAINE [extracellular space] + ATP C10H12N5O13P3 [cytosol] + H2O [cytosol] -> ADP C10H12N5O10P2 [cytosol] + ARSENOBETAINE [cytosol] + H+ [cytosol] + Phosphate [cytosol]. Arsenobetaine transport in via ABC system, no gene assigned.
- ARSENOBETAINE [extracellular space] + H+ [extracellular space] -> ARSENOBETAINE [cytosol] + H+ [cytosol]. Arsenobetaine transport in via proton symport, no gene assigned.
- Arsenite [cytosol] -> Arsenite [extracellular space]. Arsenite transport via diffusion (extracellular to cytoplasm), no gene assigned.
- Arsenate [cytosol] -> Arsenate [extracellular space]. Arsenate transporter, no gene assigned.
- ATP C10H12N5O13P3 [cytosol] + Biotin [extracellular space] + H2O [cytosol] -> ADP C10H12N5O10P2 [cytosol] + Biotin [cytosol] + H+ [cytosol] + Phosphate [cytosol]. Biotin ABC transporter, no gene assigned.
- L-cystine [extracellular space] + H+ [extracellular space] -> L-cystine [cytosol] + H+ [cytosol]. Cystine cation symporter, no gene assigned.
- D-Fructose 6-phosphate [extracellular space] -> D-Fructose 6-phosphate [cytosol]. Fructose 6-phosphate transport via diffusion (extracellular to cytoplasm), no gene assigned.
- ATP C10H12N5O13P3 [cytosol] + Ferrichrome [extracellular space] + H2O [cytosol] -> ADP C10H12N5O10P2 [cytosol] + Ferrichrome [cytosol] + H+ [cytosol] + Phosphate [cytosol]. Ferrichrome ABC transport, no gene assigned.
- ATP C10H12N5O13P3 [cytosol] + Gly-Gln [extracellular space] + H2O [cytosol] -> ADP C10H12N5O10P2 [cytosol] + Gly-Gln [cytosol] + H+ [cytosol] + Phosphate [cytosol]. Dipeptide transport via ABC system gly-gln, no gene assigned.
- ATP C10H12N5O13P3 [cytosol] + Gly-Leu [extracellular space] + H2O [cytosol] -> ADP C10H12N5O10P2 [cytosol] + Gly-Leu [cytosol] + Phosphate [cytosol]. Gly-Leu ABC transporters, no gene assigned.
- ATP C10H12N5O13P3 [cytosol] + Gly-Met [extracellular space] + H2O [cytosol] -> ADP C10H12N5O10P2 [cytosol] + Gly-Met [cytosol] + H+ [cytosol] + Phosphate [cytosol]. Dipeptide transport via ABC system gly-met, no gene assigned.
- ATP C10H12N5O13P3 [cytosol] + Gly-Tyr [extracellular space] + H2O [cytosol] -> ADP C10H12N5O10P2 [cytosol] + Gly-Tyr [cytosol] + Phosphate [cytosol]. Gly-Try ABC transporters, no gene assigned.
- ATP C10H12N5O13P3 [cytosol] + Butyro-betaine [extracellular space] + H2O [cytosol] -> ADP C10H12N5O10P2 [cytosol] + Butyro-betaine [cytosol] + H+ [cytosol] + Phosphate [cytosol]. Butyro-betaine ABC transport, no gene assigned.
- H+ [extracellular space] + Lipoate [extracellular space] -> H+ [cytosol] + Lipoate [cytosol]. Lipoate transport via proton symport, no gene assigned.
- ATP C10H12N5O13P3 [cytosol] + H2O [cytosol] + Lysine-glutamine-glycine tripeptide [extracellular space] -> ADP C10H12N5O10P2 [cytosol] + H+ [cytosol] + Lysine-glutamine-glycine tripeptide [cytosol] + Phosphate [cytosol]. Tripeptide transport, no gene assigned.
- ATP C10H12N5O13P3 [cytosol] + H2O [cytosol] + L-Methionine Sulfoxide [extracellular space] -> ADP C10H12N5O10P2 [cytosol] + H+ [cytosol] + L-Methionine Sulfoxide [cytosol] + Phosphate [cytosol]. L-Methionine S-oxide transport via ABC system, no gene assigned.
- 0.422906 12methedecACP c [extracellular space] + 0.00667746 12-methyl-tridecanoyl-ACP [extracellular space] + 0.0898422 13-methyl-tetra-decanoyl-ACP [extracellular space] + 0.185451 14-methyl-hexa-decanoyl-ACP [extracellular space] + 0.017503 14-methyl-pentadecanoyl-ACP [extracellular space] + 0.0797248 15-methyl-hexa-decanoyl-ACP [extracellular space] + 0.057669 16-methyl-hexa-decanoyl-ACP [extracellular space] + 0.0107244 16-methyl-pentadecanoyl-ACP [extracellular space] + 0.0362202 17-methyl-hexa-decanoyl-ACP [extracellular space] + 0.0129502 Hexadecanoyl-acp [extracellular space] + 0.00202347 Myristoyl-ACP (n-C14:0ACP) [extracellular space] + 0.0447187 Octodecanoyl-ACP [extracellular space] + 0.114 Phosphate [cytosol] + 0.0335896 Veganoyl-ACP [extracellular space] -> 0.114 Acyl carrier protein [cytosol] + Average acetyl-PO4- molecule [cytosol]. Incorporation of exogenous fatty acids via two-component fatty acid kinase, no gene assigned.
- 78 H2O [cytosol] + 26 Peptide C2H4NO2RC2H2NOR [compartment w] -> Acetylglucosamine--N-acetylmuramoyl-(tetrapeptide) diphospho-undecaprenol dimer with L-(gly)5-D cross-link strand length 26 [compartment w] + 94 D-Alanine [cytosol] + 26 H+ [cytosol] + 25 Undecaprenyl diphosphate [compartment w]. Peptidoglycan dimer transpeptidation (long strand), no gene assigned.
- H+ [cytosol] + Diphosphate [cytosol] -> H+ [extracellular space] + Diphosphate [extracellular space]. Diphosphate transporter,, no gene assigned.
- ATP C10H12N5O13P3 [cytosol] + H2O [cytosol] + Proline-histidine-glutamine tripeptide [extracellular space] -> ADP C10H12N5O10P2 [cytosol] + H+ [cytosol] + Phosphate [cytosol] + Proline-histidine-glutamine tripeptide [cytosol]. Tripeptide Opp3 transport, no gene assigned.
- ATP C10H12N5O13P3 [cytosol] + H2O [cytosol] + Serine-glutamine-glycine tripeptide [extracellular space] -> ADP C10H12N5O10P2 [cytosol] + H+ [cytosol] + Phosphate [cytosol] + Serine-glutamine-glycine tripeptide [cytosol]. Tripeptide transport, no gene assigned.
- ATP C10H12N5O13P3 [cytosol] + H2O [cytosol] + Iron bound extracellular staphyloferrin B [extracellular space] -> ADP C10H12N5O10P2 [cytosol] + Fe2+ [cytosol] + H+ [cytosol] + Phosphate [cytosol] + Staphyloferrin B [cytosol]. Siderophore Mediated Iron Acquisition: Staphyloferrin A transport via ABC, no gene assigned.
- Staphyloferrin B [cytosol] -> Staphyloferrin B [extracellular space]. STFRNBt, no gene assigned.
- H+ [extracellular space] + Tetracycline [cytosol] -> H+ [cytosol] + Tetracycline [extracellular space]. Tetracyline/H+ Antiport, no gene assigned.
- 2-Oxobutanoate [extracellular space] -> 2-Oxobutanoate [cytosol]. 2-Oxobutanoate transport (transport mechanism unknown - evidence from biolog data), no gene assigned.
- N-Acetyl-D-glucosamine 1-phosphate [extracellular space] -> N-Acetyl-D-glucosamine 1-phosphate [cytosol]. N-Acetyl-D-glucosamine 1-phosphate transport (transport mechanism unknown - evidence from biolog data), no gene assigned.
- 5-Dehydro-D-gluconate [extracellular space] -> 5-Dehydro-D-gluconate [cytosol]. 5-Dehydro-D-gluconate transport (transport mechanism unknown - evidence from biolog data), no gene assigned.
- D-Allose [extracellular space] -> D-Allose [cytosol]. D-Allose transport (transport mechanism unknown - evidence from biolog data), no gene assigned.
- L-Rhamnose [extracellular space] -> L-Rhamnose [cytosol]. L-Rhamnose transport (transport mechanism unknown - evidence from biolog data), no gene assigned.
- Acetoacetate [extracellular space] -> Acetoacetate [cytosol]. Acetoacetate transport (transport mechanism unknown - evidence from biolog data), no gene assigned.
- Salicin [extracellular space] -> Salicin [cytosol]. Salicin transport (transport mechanism unknown - evidence from biolog data), no gene assigned.
- L-tartrate [extracellular space] -> L-tartrate [cytosol]. L-tartrate transport (transport mechanism unknown - evidence from biolog data), no gene assigned.
- Quinate [extracellular space] -> Quinate [cytosol]. Quinate transport (transport mechanism unknown - evidence from biolog data), no gene assigned.
- Melibiose C12H22O11 [extracellular space] -> Melibiose C12H22O11 [cytosol]. Melibiose transport (transport mechanism unknown - evidence from biolog data), no gene assigned.
- Decanoyl-ACP (n-C10:0ACP) [extracellular space] -> Decanoyl-ACP (n-C10:0ACP) [cytosol]. DCAACPt, no gene assigned.
- Salicylate [extracellular space] -> Salicylate [cytosol]. SALCt, no gene assigned.
- Arbutin 6-phosphate [extracellular space] -> Arbutin 6-phosphate [cytosol]. ARBT6Pt, no gene assigned.
- 3 Hydroxyphenylacetic acid C8H8O3 [compartment p] -> 3 Hydroxyphenylacetic acid C8H8O3 [cytosol]. HPA permease, no gene assigned.
- 4 Hydroxyphenylacetic acid C8H8O3 [compartment p] -> 4 Hydroxyphenylacetic acid C8H8O3 [cytosol]. HPA permease, no gene assigned.
- Phenylacetic acid [compartment p] -> Phenylacetic acid [cytosol]. Phenylacetic acid transport, no gene assigned.
- 3 Nitrotyramine C8H15N2 [extracellular space] -> 3 Nitrotyramine C8H15N2 [compartment p]. 3 Nitrotyramine transport via diffusion  extracellular to periplasm, no gene assigned.
- 3,4-Dihydroxyphenylacetaldehyde [compartment p] -> 3,4-Dihydroxyphenylacetaldehyde [cytosol]. 3 4 dihydroxyphenylacetaldehyde transport, no gene assigned.
- 1' 4' bisphosphoethanolamin lipidIVa C72H138N4O29P4 [compartment p] -> 1' 4' bisphosphoethanolamin lipidIVa C72H138N4O29P4 [extracellular space] + Periplasmic lipid A binding protein [compartment p]. diphosphoethanolamine lipid IVa transport via vector periplasm to extracellular, no gene assigned.
- 2 3 2'3' Tetrakis beta hydroxymyristoyl D glucosaminyl 1 6 beta D glucosamine 1 4' bisphosphate C68H126N2O23P2 [compartment p] -> Periplasmic lipid A binding protein [compartment p] + 2 3 2'3' Tetrakis beta hydroxymyristoyl D glucosaminyl 1 6 beta D glucosamine 1 4' bisphosphate C68H126N2O23P2 [extracellular space]. Lipid IVa core transport via vector periplasm to extracellular, no gene assigned.
- ATP C10H12N5O13P3 [cytosol] + H2O [cytosol] + KDO 2 lipid A with laurate C108H192N2O39P2 [cytosol] -> ADP C10H12N5O10P2 [cytosol] + H+ [cytosol] + KDO 2 lipid A with laurate C108H192N2O39P2 [compartment p] + Phosphate [cytosol]. lipidA  B Structure  transport via ABC system  periplasm, no gene assigned.
- KDO 2 lipid A C110H196N2O39P2 [compartment p] -> Periplasmic lipid A binding protein [compartment p] + KDO(2)-lipid (A) [extracellular space]. Lipid A transport via vector periplasm to extracellular, no gene assigned.
- Phosphoethanolamine KDO 2 lipid A C112H202N3O42P3 [compartment p] -> Periplasmic lipid A binding protein [compartment p] + Phosphoethanolamine KDO(2)-lipid (A) [extracellular space]. phosphoethanolamine Lipid A transport via vector periplasm to extracellular, no gene assigned.
- ATP C10H12N5O13P3 [cytosol] + Core oligosaccharide lipid A with laurate C159H256N2O88P4 [cytosol] + H2O [cytosol] -> ADP C10H12N5O10P2 [cytosol] + Core oligosaccharide lipid A with laurate C159H256N2O88P4 [compartment p] + H+ [cytosol] + Phosphate [cytosol]. core oligosaccharide lipid A transport via ABC system periplasm, no gene assigned.
- O6 antigen undecaprenyl diphosphate C89H150N2O32P2 [cytosol] -> O6 antigen undecaprenyl diphosphate C89H150N2O32P2 [compartment p]. O6 antigen  flippase  cytoplasm to periplasm, no gene assigned.
- Core oligosaccharide lipid A with abundances [compartment p] -> Periplasmic lipid A binding protein [compartment p] + Core oligosaccharide lipid A [extracellular space]. core oligosaccharide lipid A transport via vector  periplasm to extracellular, no gene assigned.
- O6 antigen x4 core oligosaccharide lipid A O225H390N2O120P2 [compartment p] -> Periplasmic lipid A binding protein [compartment p] + O6 antigen x4 core oligosaccharide lipid A O225H390N2O120P2 [extracellular space]. O6 antigen  x4  core oligosaccharide lipid A transport  periplasm to extracellular, no gene assigned.
- 4 Amino 4 deoxy L arabinose modified core oligosaccharide lipid A C181H314N3O103P4 [compartment p] -> Periplasmic lipid A binding protein [compartment p] + 4-Amino-4-deoxy-L-arabinose modified core oligosaccharide lipid A [extracellular space]. arabinose modified core oligosaccharide lipid A transport via vector  periplasm to extracellular, no gene assigned.
- Undecaprenyl-diphospho-N-acetylmuramoyl-(N-acetylglucosamine)-L-ala-D-glu-meso-2,6-diaminopimeloyl-D-ala-D-ala [cytosol] -> Undecaprenyl-diphospho-N-acetylmuramoyl-(N-acetylglucosamine)-L-ala-D-glu-meso-2,6-diaminopimeloyl-D-ala-D-ala [compartment p]. lipid II flippase, no gene assigned.
- GTP C10H12N5O14P3 [cytosol] + H2O [cytosol] + H+ [compartment p] -> GDP C10H12N5O11P2 [cytosol] + H+ [cytosol] + Phosphate [cytosol]. 3.6.5.1-RXN, no gene assigned.
- Hydrogen peroxide [cytosol] + H+ [compartment p] + N4 Acetylaminobutanal C6H11NO2 [cytosol] + Ammonium [cytosol] -> N Acetylputrescine C6H15N2O [cytosol] + H2O [cytosol] + H+ [cytosol] + O2 [cytosol]. RXN-1, no gene assigned.
- H2O [cytosol] + H+ [compartment p] + O2 [cytosol] + Tryptamine cytosol [cytosol] -> Hydrogen peroxide [cytosol] + H+ [cytosol] + Indole 3 acetaldehyde C10H9NO [cytosol] + Ammonium [cytosol]. RXN-1401, no gene assigned.
- Indole 3 acetaldehyde C10H9NO [cytosol] -> Indole 3 acetaldehyde C10H9NO [extracellular space]. Indoleacetaldehyde transport  extracellular, no gene assigned.
- CDPglycerol C12H19N3O13P2 [cytosol] + H+ [compartment p] + Diphosphate [cytosol] -> CTP C9H12N3O14P3 [cytosol] + Glycerol 3-phosphate [cytosol] + H+ [cytosol]. 2.7.7.39-RXN, no gene assigned.
- O2 [compartment l] + Internal bound semiquinone radical of the Photosystem II [thylakoid lumen] -> O2 [cytosol] + Internal bound plastoquinone of the Photosystem II [thylakoid lumen]. Super oxide generation at PSII, no gene assigned.
- 3 ADP C10H12N5O10P2 [cytosol] + 14 H+ [compartment l] + 3 Phosphate [cytosol] -> 3 ATP C10H12N5O13P3 [cytosol] + 3 H2O [cytosol] + 11 H+ [cytosol]. ATP synthetase (thylakoid), no gene assigned.
- ATP C10H12N5O13P3 [cytosol] + Iron chelate [extracellular space] + H2O [cytosol] -> ADP C10H12N5O10P2 [cytosol] + Iron chelate [cytosol] + H+ [cytosol] + Phosphate [cytosol]. Iron chelate transport via ABC system, no gene assigned.
- Potassium [compartment p] + Sodium [compartment p] -> Potassium [cytosol] + Sodium [cytosol]. Potassium/sodium symport system (periplasm), no gene assigned.
- 5'-deoxyribose [cytosol] -> 5'-deoxyribose [extracellular space]. 5-Deoxy-D-ribose transport by diffusion, no gene assigned.
- D-Ribulose 1,5-bisphosphate [cytosol] -> D-Ribulose 1,5-bisphosphate [peroxisome]. Ribulose 1,5-bisphosphate transport via diffusion (cytosol to carboxysome), no gene assigned.
- Peptidoglycan [cytosol] -> Peptidoglycan [compartment p]. Flypase, no gene assigned.
- 10-Formyltetrahydrofolate [cytosol] -> 10-Formyltetrahydrofolate [chloroplast]. 10-Formyltetrahydrofolateapicoplast transport, no gene assigned.
- 4-Amino-5-hydroxymethyl-2-methylpyrimidine [extracellular space] -> 4-Amino-5-hydroxymethyl-2-methylpyrimidine [cytosol]. 4-amino-5-hydroxymethyl-2-methylpyrimidine transport, no gene assigned.
- 2 Ferricytochrome c [mitochondrion] + 2 H+ [mitochondrion] + Menaquinol4 [mitochondrion] -> 2 Ferrocytochrome C [mitochondrion] + 4 H+ [cytosol] + Menaquinone4 [mitochondrion]. Ubiquinol-8cytochromecreductase,ComplexIII, no gene assigned.
- D-Lactate [chloroplast] -> D-Lactate [cytosol]. D-lactatetransport,apicoplast, no gene assigned.
- (S)-Dihydroorotate [cytosol] -> (S)-Dihydroorotate [mitochondrion]. (S)-Dihydrooroatemitochondiraltransport, no gene assigned.
- Dolichylphosphate(11subunits)D-mannose [cytosol] -> Dolichylphosphate(11subunits)D-mannose [endoplasmic reticulum]. Dolichol(11subunits)-phosphatemannoseflippase, no gene assigned.
- Dephospho-CoA [chloroplast] -> Dephospho-CoA [cytosol]. Dephospho-CoAtransport,apicoplast, no gene assigned.
- Ethanolamine phosphate C2H7NO4P [Golgi apparatus] -> Ethanolamine phosphate C2H7NO4P [cytosol]. Ethanolaminephosphatetransport,golgi, no gene assigned.
- Glycine [chloroplast] -> Glycine [cytosol]. Glycinetransport viafacilitateddiffusion, no gene assigned.
- Hemoglobin [extracellular space] -> Hemoglobin [compartment l]. Hemoglobintransport,lysosome, no gene assigned.
- Menaquinone4 [cytosol] -> Menaquinone4 [mitochondrion]. Menaquinone-4 transport,mitochondrial, no gene assigned.
- H+ [extracellular space] + 2 Sodium [cytosol] -> H+ [cytosol] + 2 Sodium [extracellular space]. Sodium proton antiporter(H:NAis0.5), no gene assigned.
- All-trans-Octaprenyl diphosphate [cytosol] -> All-trans-Octaprenyl diphosphate [mitochondrion]. Lipid,flip-flop intracellular transport, no gene assigned.
- Orotate C5H3N2O4 [cytosol] -> Orotate C5H3N2O4 [mitochondrion]. Orotate mitochondiral transport, no gene assigned.
- Phosphatidyl choline(plasmodium,C16:0,C16:0) [cytosol] -> Phosphatidyl choline(plasmodium,C16:0,C16:0) [Golgi apparatus]. Pcholpf160160tg, no gene assigned.
- Phosphatidyl choline(plasmodium,C16:0,C18:1) [cytosol] -> Phosphatidyl choline(plasmodium,C16:0,C18:1) [Golgi apparatus]. Pcholpf160181tg, no gene assigned.
- Phosphatidyl choline(plasmodium,C18:2,C18:2) [cytosol] -> Phosphatidyl choline(plasmodium,C18:2,C18:2) [Golgi apparatus]. Pcholpf182182tg, no gene assigned.
- Diacylglycerol(plasmodium,C16:0,C18:0) [cytosol] -> Diacylglycerol(plasmodium,C16:0,C18:0) [Golgi apparatus]. Dagpf160180tg, no gene assigned.
- Diacylglycerol(plasmodium,C18:0,C16:0) [cytosol] -> Diacylglycerol(plasmodium,C18:0,C16:0) [Golgi apparatus]. Dagpf180160tg, no gene assigned.
- Diacylglycerol(plasmodium,C18:0,C18:0) [cytosol] -> Diacylglycerol(plasmodium,C18:0,C18:0) [Golgi apparatus]. Dagpf180180tg, no gene assigned.
- Diacylglycerol(plasmodium,C18:0,C20:4) [cytosol] -> Diacylglycerol(plasmodium,C18:0,C20:4) [Golgi apparatus]. Dagpf180204tg, no gene assigned.
- Diacylglycerol(plasmodium,C18:1,C16:0) [cytosol] -> Diacylglycerol(plasmodium,C18:1,C16:0) [Golgi apparatus]. Dagpf181160tg, no gene assigned.
- Diacylglycerol(plasmodium,C18:1,C20:4) [cytosol] -> Diacylglycerol(plasmodium,C18:1,C20:4) [Golgi apparatus]. Dagpf181204tg, no gene assigned.
- Diacylglycerol(plasmodium,C18:2,C16:0) [cytosol] -> Diacylglycerol(plasmodium,C18:2,C16:0) [Golgi apparatus]. Dagpf182160tg, no gene assigned.
- Diacylglycerol(plasmodium,C18:2,C18:0) [cytosol] -> Diacylglycerol(plasmodium,C18:2,C18:0) [Golgi apparatus]. Dagpf182180tg, no gene assigned.
- Diacylglycerol(plasmodium,C18:2,C18:1) [cytosol] -> Diacylglycerol(plasmodium,C18:2,C18:1) [Golgi apparatus]. Dagpf182181tg, no gene assigned.
- Diacylglycerol(plasmodium,C18:2,C20:4) [cytosol] -> Diacylglycerol(plasmodium,C18:2,C20:4) [Golgi apparatus]. Dagpf182204tg, no gene assigned.
- Diacylglycerol(plasmodium,C20:4,C16:0) [cytosol] -> Diacylglycerol(plasmodium,C20:4,C16:0) [Golgi apparatus]. Dagpf204160tg, no gene assigned.
- Diacylglycerol(plasmodium,C20:4,C18:0) [cytosol] -> Diacylglycerol(plasmodium,C20:4,C18:0) [Golgi apparatus]. Dagpf204180tg, no gene assigned.
- Diacylglycerol(plasmodium,C20:4,C18:1) [cytosol] -> Diacylglycerol(plasmodium,C20:4,C18:1) [Golgi apparatus]. Dagpf204181tg, no gene assigned.
- Succinate [mitochondrion] -> Succinate [cytosol]. SUCCtmt, no gene assigned.
- Lignoceric acid or tetracosanoicacid C24:0 [extracellular space] -> Lignoceric acid or tetracosanoicacid C24:0 [cytosol]. Fatty acid transport via diffusion, no gene assigned.
- N-(octadecanoyl)-sphing-4-enine [Golgi apparatus] -> N-(octadecanoyl)-sphing-4-enine [cytosol]. Ceramide transport protein(plasmodium), no gene assigned.
- N-(tetracosanoyl)-sphing-4-enine [Golgi apparatus] -> N-(tetracosanoyl)-sphing-4-enine [cytosol]. Ceramide transport protein(plasmodium), no gene assigned.
- Phosphatidyl ethanolamine(plasmodium,C16:0,C16:0) [endoplasmic reticulum] -> Phosphatidyl ethanolamine(plasmodium,C16:0,C16:0) [cytosol]. PEtransport, no gene assigned.
- Phosphatidyl ethanolamine(plasmodium,C16:0,C18:1) [endoplasmic reticulum] -> Phosphatidyl ethanolamine(plasmodium,C16:0,C18:1) [cytosol]. PEtransport, no gene assigned.
- Phosphatidyl ethanolamine(plasmodium,C18:2,C18:2) [endoplasmic reticulum] -> Phosphatidyl ethanolamine(plasmodium,C18:2,C18:2) [cytosol]. PEtransport, no gene assigned.
- Diacylglycerol(plasmodium,C16:0,C18:1) [endoplasmic reticulum] -> Diacylglycerol(plasmodium,C16:0,C18:1) [cytosol]. Dagpf160181r, no gene assigned.
- Diacylglycerol(plasmodium,C16:0,C18:1) [cytosol] -> Diacylglycerol(plasmodium,C16:0,C18:1) [Golgi apparatus]. Dagpf160181tg, no gene assigned.
- Diacylglycerol(plasmodium,C16:0,C18:2) [endoplasmic reticulum] -> Diacylglycerol(plasmodium,C16:0,C18:2) [cytosol]. Dagpf160182r, no gene assigned.
- Diacylglycerol(plasmodium,C16:0,C18:2) [cytosol] -> Diacylglycerol(plasmodium,C16:0,C18:2) [Golgi apparatus]. Dagpf160182tg, no gene assigned.
- Diacylglycerol(plasmodium,C18:1,C18:1) [endoplasmic reticulum] -> Diacylglycerol(plasmodium,C18:1,C18:1) [cytosol]. Dagpf181181r, no gene assigned.
- Diacylglycerol(plasmodium,C18:1,C18:1) [cytosol] -> Diacylglycerol(plasmodium,C18:1,C18:1) [Golgi apparatus]. Dagpf181181tg, no gene assigned.
- Diacylglycerol(plasmodium,C18:2,C18:2) [endoplasmic reticulum] -> Diacylglycerol(plasmodium,C18:2,C18:2) [cytosol]. Dagpf182182r, no gene assigned.
- Diacylglycerol(plasmodium,C18:2,C18:2) [cytosol] -> Diacylglycerol(plasmodium,C18:2,C18:2) [Golgi apparatus]. Dagpf182182tg, no gene assigned.
- Diacylglycerol(plasmodium,C16:0,C16:0) [endoplasmic reticulum] -> Diacylglycerol(plasmodium,C16:0,C16:0) [cytosol]. Dagpf160160r, no gene assigned.
- Diacylglycerol(plasmodium,C16:0,C16:0) [cytosol] -> Diacylglycerol(plasmodium,C16:0,C16:0) [Golgi apparatus]. Dagpf160160tg, no gene assigned.
- Phosphatidyl glycerol(plasmodium) [cytosol] -> Phosphatidyl glycerol(plasmodium) [mitochondrion]. Phosphatidyl glycerol(plasmodium)transport, no gene assigned.
- Nitrate [mitochondrion] -> Nitrate [cytosol]. NO3tmt, no gene assigned.
- N-(hexadecanoyl)-sphing-4-enine [Golgi apparatus] -> N-(hexadecanoyl)-sphing-4-enine [cytosol]. Ceramide transport protein(plasmodium), no gene assigned.
- Hydrogen peroxide [cytosol] -> Hydrogen peroxide [chloroplast]. Hydrogen peroxide apicoplast transport via diffusion needed for activity of thioredoxins, no gene assigned.
- Diacylglycerol(plasmodium,C20:4,C20:4) [cytosol] -> Diacylglycerol(plasmodium,C20:4,C20:4) [Golgi apparatus]. Dagpf204204tg, no gene assigned.
- H+ [compartment l] -> H+ [cytosol]. Htl, no gene assigned.
- 2 Ferrocytochrome c C42H53FeN8O6S2 [cytosol] + Hydrogen peroxide [compartment p] -> 2 Ferricytochrome c C42H52FeN8O6S2 [cytosol] + 2 H2O [compartment p]. Cytochrome c peroxidase, no gene assigned.
- Periplasmic O antigen group O:30 repeat unit on undecaprenyl diphosphate carrier [cytosol] -> Periplasmic O antigen group O:30 repeat unit on undecaprenyl diphosphate carrier [compartment p]. O antigen group O:55 flippase, no gene assigned.
- R R 2 3 Butanediol C4H10O2 [cytosol] -> R R 2 3 Butanediol C4H10O2 [extracellular space]. R R  butanediol transport, no gene assigned.
- R R 2 3 Butanediol C4H10O2 [extracellular space] + H+ [extracellular space] -> R R 2 3 Butanediol C4H10O2 [cytosol] + H+ [cytosol]. Butanediol transport inout via proton symport, no gene assigned.
- L-Glutamate [extracellular space] + H+ [extracellular space] -> L-Glutamate [cytosol] + H+ [cytosol]. L glutamate transport via proton symport  reversible, no gene assigned.
- L-Glutamate [cytosol] -> L-Glutamate [extracellular space]. L-glutamatetransport via diffusion, no gene assigned.
- L-Glutamate [extracellular space] + Sodium [extracellular space] -> L-Glutamate [cytosol] + Sodium [cytosol]. Na+/glutamate symport, no gene assigned. Rhea http://identifiers.org/rhea/29034.
- L-Glutamate [cytosol] -> L-Glutamate [chloroplast]. L-glutamatetransport,apicoplast, no gene assigned.
- L-Cysteate [extracellular space] + L-Glutamate [cytosol] -> L-Cysteate [cytosol] + L-Glutamate [extracellular space]. CYSTGLUex, no gene assigned.
- ATP C10H12N5O13P3 [cytosol] + L-Glutamate [extracellular space] + H2O [cytosol] -> ADP C10H12N5O10P2 [cytosol] + L-Glutamate [cytosol] + H+ [cytosol] + Phosphate [cytosol]. L-glutamate transport via ABC system (EC 3.6.3.21), no gene assigned. Rhea http://identifiers.org/rhea/29038.
- ATP C10H12N5O13P3 [cytosol] + Choline C5H14NO [extracellular space] + H2O [cytosol] -> ADP C10H12N5O10P2 [cytosol] + Choline C5H14NO [cytosol] + H+ [cytosol] + Phosphate [cytosol]. Choline transport via ABC system, no gene assigned. Rhea http://identifiers.org/rhea/38718.
- ATP C10H12N5O13P3 [cytosol] + Choline C5H14NO [cytosol] + H2O [cytosol] -> ADP C10H12N5O10P2 [cytosol] + Choline C5H14NO [extracellular space] + H+ [cytosol] + Phosphate [cytosol]. T00114b, no gene assigned.
- Formate [cytosol] + H+ [extracellular space] -> Formate [extracellular space] + H+ [cytosol]. Formate transport out via proton antiport, no gene assigned.
- Formate [extracellular space] + H+ [extracellular space] -> Formate [cytosol] + H+ [cytosol]. Formate transport in via proton symport, no gene assigned.
- ATP C10H12N5O13P3 [cytosol] + H2O [cytosol] + Molybdate [extracellular space] -> ADP C10H12N5O10P2 [cytosol] + H+ [cytosol] + Molybdate [cytosol] + Phosphate [cytosol]. Molybdate transport via ABC system (EC 3.6.3.29), no gene assigned. Rhea http://identifiers.org/rhea/22023.
- ATP C10H12N5O13P3 [cytosol] + H2O [cytosol] + Molybdate [cytosol] -> ADP C10H12N5O10P2 [cytosol] + H+ [cytosol] + Molybdate [extracellular space] + Phosphate [cytosol]. T06232b (EC 3.6.3.29), no gene assigned.
- ATP C10H12N5O13P3 [cytosol] + H2O [cytosol] + L-Proline [extracellular space] -> ADP C10H12N5O10P2 [cytosol] + H+ [cytosol] + Phosphate [cytosol] + L-Proline [cytosol]. L-proline transport via ABC system, no gene assigned. Rhea http://identifiers.org/rhea/29818.
- H+ [extracellular space] + L-Proline [cytosol] -> H+ [cytosol] + L-Proline [extracellular space]. L proline transport out via proton antiport, no gene assigned.
- ATP C10H12N5O13P3 [cytosol] + H2O [cytosol] + D-Ribose [extracellular space] -> ADP C10H12N5O10P2 [cytosol] + H+ [cytosol] + Phosphate [cytosol] + D-Ribose [cytosol]. D-ribose transport via ABC system (EC 3.6.3.17), no gene assigned. Rhea http://identifiers.org/rhea/29906.
- ATP C10H12N5O13P3 [cytosol] + H2O [cytosol] + D-Ribose [cytosol] -> ADP C10H12N5O10P2 [cytosol] + H+ [cytosol] + Phosphate [cytosol] + D-Ribose [extracellular space]. D ribose transport out via ABC system, no gene assigned. Rhea http://identifiers.org/rhea/29906.
- ATP C10H12N5O13P3 [cytosol] + Copper [cytosol] + H2O [cytosol] -> ADP C10H12N5O10P2 [cytosol] + Copper [thylakoid lumen] + H+ [cytosol] + Phosphate [cytosol]. Copper (Cu+2) ABC transporter (periplasm) (EC 3.6.3, 3.6.3.4), no gene assigned. Rhea http://identifiers.org/rhea/10379.
- R Acetoin C4H8O2 [extracellular space] + ATP C10H12N5O13P3 [cytosol] + H2O [cytosol] -> R Acetoin C4H8O2 [cytosol] + ADP C10H12N5O10P2 [cytosol] + H+ [cytosol] + Phosphate [cytosol]. Acetoin transport via ABC system, no gene assigned.
- R Acetoin C4H8O2 [cytosol] + ATP C10H12N5O13P3 [cytosol] + H2O [cytosol] -> R Acetoin C4H8O2 [extracellular space] + ADP C10H12N5O10P2 [cytosol] + H+ [cytosol] + Phosphate [cytosol]. Acetoin efflux  via ABC system, no gene assigned.
- R Acetoin C4H8O2 [extracellular space] -> R Acetoin C4H8O2 [cytosol]. R acetoin diffusion, no gene assigned.
- R Acetoin C4H8O2 [extracellular space] + H+ [extracellular space] -> R Acetoin C4H8O2 [cytosol] + H+ [cytosol]. ACTNt2r, no gene assigned.
- H+ [extracellular space] + L-Methionine [cytosol] -> H+ [cytosol] + L-Methionine [extracellular space]. L methionine transport out via proton antiport, no gene assigned.
- ATP C10H12N5O13P3 [cytosol] + H2O [cytosol] + L-Methionine [extracellular space] -> ADP C10H12N5O10P2 [cytosol] + H+ [cytosol] + L-Methionine [cytosol] + Phosphate [cytosol]. L-methionine transport via ABC system, no gene assigned. Rhea http://identifiers.org/rhea/32830.
- Adenosylcobalamin [cytosol] -> Adenosylcobalamin [extracellular space]. Release of B12 by simple diffusion, no gene assigned.
- Adenosylcobalamin [extracellular space] + ATP C10H12N5O13P3 [cytosol] + H2O [cytosol] -> Adenosylcobalamin [cytosol] + ADP C10H12N5O10P2 [cytosol] + H+ [cytosol] + Phosphate [cytosol]. MNXR81564, no gene assigned.
- Copper [cytosol] + H+ [extracellular space] -> Copper [extracellular space] + H+ [cytosol]. Copper transport out via proton antiport, no gene assigned.
- ATP C10H12N5O13P3 [cytosol] + Copper [extracellular space] + H2O [cytosol] -> ADP C10H12N5O10P2 [cytosol] + Copper [cytosol] + H+ [cytosol] + Phosphate [cytosol]. Copper transport via ABC system (EC 3.6.3.4), no gene assigned. Rhea http://identifiers.org/rhea/10379.
- ATP C10H12N5O13P3 [cytosol] + Copper [cytosol] + H2O [cytosol] -> ADP C10H12N5O10P2 [cytosol] + Copper [extracellular space] + H+ [cytosol] + Phosphate [cytosol]. Copper export via ATPase (EC 3.6.3, 3.6.3.4), no gene assigned. Rhea http://identifiers.org/rhea/10379.
- Copper [extracellular space] -> Copper [cytosol]. Copper(Cu+2)transport via diffusion(extracelulartocytosol), no gene assigned.
- L-Lactate [extracellular space] -> L-Lactate [cytosol]. LACLt2, no gene assigned.
- H+ [extracellular space] + L-Lactate [cytosol] -> H+ [cytosol] + L-Lactate [extracellular space]. L LACt3, no gene assigned.
- 2 H+ [extracellular space] + L-Lactate [cytosol] + L-Malate [extracellular space] + Sodium [cytosol] -> 2 H+ [cytosol] + L-Lactate [extracellular space] + L-Malate [cytosol] + Sodium [extracellular space]. Malate HNa lactate antiporter, no gene assigned.
- Positive charged reaction centre of the Photosystem II [thylakoid lumen] + First oxidation state of the cluster of manganese atoms in the Photosystem II [thylakoid lumen] -> H+ [compartment l] + PSII reaction center P680 [thylakoid lumen] + Second oxidation state of the cluster of manganese atoms in the Photosystem II [thylakoid lumen]. Oxygen evolving complex (step 2), no gene assigned.
- Positive charged reaction centre of the Photosystem II [thylakoid lumen] + Second oxidation state of the cluster of manganese atoms in the Photosystem II [thylakoid lumen] -> H+ [compartment l] + PSII reaction center P680 [thylakoid lumen] + Third oxidation state of the cluster of manganese atoms in the Photosystem II [thylakoid lumen]. Oxygen evolving complex (step 3), no gene assigned.
- Positive charged reaction centre of the Photosystem II [thylakoid lumen] + Third oxidation state of the cluster of manganese atoms in the Photosystem II [thylakoid lumen] -> H+ [compartment l] + PSII reaction center P680 [thylakoid lumen] + Fourth oxidation state of the cluster of manganese atoms in the Photosystem II [thylakoid lumen]. Oxygen evolving complex (step 4), no gene assigned.
- 2 H2O [compartment l] + Fourth oxidation state of the cluster of manganese atoms in the Photosystem II [thylakoid lumen] -> O2 [compartment l] + Starting state of a cluster of probably four manganese atoms [thylakoid lumen]. Oxygen evolving complex (step 5), no gene assigned.
- Positive charged reaction centre of the Photosystem II [thylakoid lumen] + Starting state of a cluster of probably four manganese atoms [thylakoid lumen] -> H+ [compartment l] + PSII reaction center P680 [thylakoid lumen] + First oxidation state of the cluster of manganese atoms in the Photosystem II [thylakoid lumen]. Oxygen evolving complex (step 1), no gene assigned.
- H+ [extracellular space] + L Ornithine C5H13N2O2 [extracellular space] -> H+ [cytosol] + L Ornithine C5H13N2O2 [cytosol]. Ornithine transport in via proton symport, no gene assigned.
- L-Arginine [extracellular space] + L Ornithine C5H13N2O2 [cytosol] -> L-Arginine [cytosol] + L Ornithine C5H13N2O2 [extracellular space]. Arginineornithine antiporter, no gene assigned.

Subsystem: Transport